Terpenoid backbone biosynthesis in Companilactobacillus farciminis KCTC 3681 = DSM 20184
Subsystem of Lactobacillus farciminis KCTC 3681 = DSM 20184 (Tjmoutinho/Lactobacillus), a genome-scale metabolic model of Companilactobacillus farciminis KCTC 3681 = DSM 20184. It holds 9 reactions and 8 genes.
The model file names no subsystems; reactions are grouped by the subsystem or pathway that their identifiers have in BiGG, VMH, KEGG or MetaCyc, so a group may be only a fragment of its pathway.

reaction | equation | compartment | EC | gene rule | PMID
ATP:(R)-mevalonate 5-phosphotransferase | ATP + Mevalonic acid ⇌ ADP + H+ + 5-phosphomevalonate | cytosol | 2.7.1.36 | 936140_._8_._peg_._1345 or 936140_._8_._peg_._2471 | -
ATP:(R)-5-phosphomevalonate phosphotransferase | ATP + H+ + 5-phosphomevalonate ⇌ ADP + 5-diphosphomevalonate | cytosol | 2.7.4.2 | 936140_._8_._peg_._1343 | -
ATP:(R)-5-diphosphomevalonate carboxy-lyase (adding ATP; isopentenyl-diphosphate-forming) | ATP + 5-diphosphomevalonate → ADP + Phosphate + CO2 + Isopentenyldiphosphate | cytosol | 4.1.1.33 | 936140_._8_._peg_._1344 | -
Isopentenyl-diphosphate delta3-delta2-isomerase | Isopentenyldiphosphate ⇌ DMAPP | cytosol | 5.3.3.2 | 936140_._8_._peg_._1342 | -
Dimethylallyl-diphosphate:isopentenyl-diphosphate | Isopentenyldiphosphate + DMAPP → PPi + H+ + Geranyldiphosphate | cytosol | 2.5.1.1 | 936140_._8_._peg_._1078 | -
Geranyl-diphosphate:isopentenyl-diphosphate geranyltrans-transferase | Isopentenyldiphosphate + Geranyldiphosphate → PPi + H+ + Farnesyldiphosphate | cytosol | 2.5.1.10 | 936140_._8_._peg_._1078 or 936140_._8_._peg_._1078 | -
Undecaprenyl diphosphate synthase | 8 Isopentenyldiphosphate + Farnesyldiphosphate ⇌ 8 PPi + 8 H+ + Bactoprenyl diphosphate | cytosol | 2.5.1.31 | 936140_._8_._peg_._1140 | -
(2E,6E)-farnesyl-diphosphate:isopentenyl-diphosphate farnesyltranstransferase (adding 3 isopentenyl units) | 3 Isopentenyldiphosphate + Farnesyldiphosphate → 3 PPi + 3 H+ + all-trans-Hexaprenyl diphosphate | cytosol | 2.5.1.83 | - | -
(R)-Mevalonate:NAD+ oxidoreductase (CoA-acetylating) | 2 NAD + CoA + Mevalonic acid ⇌ 2 NADH + 2 H+ + HMG-CoA | cytosol | 1.1.1.88 | 936140_._8_._peg_._645 | -